AGORA2 Streptococcus mutans TCI 96: Vitamin B2 metabolism
Organism: Streptococcus mutans TCI 96
6 reactions and 17 genes.

reaction | equation | compartment | EC | gene rule | PMID
Ferroxidase | 4 Fe2+ + 4 proton + O2 -> 4 Fe3+ + 2 Water | cytosol | 1.16.3.1 | K5M_RS0102240 | -
GTP diphosphokinase | ATP + GTP -> AMP + Guanosine 3-diphosphate 5-triphosphate + proton | cytosol | 2.7.6.5 | K5M_RS0108670 or (WP_019323596.1 or K5M_RS0103945 or WP_019320950.1 or WP_002262356.1 or K5M_RS0104490 or yjbM) | -
5-Nucleotidase (dTMP) | Water + NMN -> hydrogenphosphate + N-Ribosylnicotinamide | cytosol | 3.1.3.35, 3.1.3.5, 3.1.3.89 | WP_019323660.1 or K5M_RS0105215 or WP_032497774.1 | -
Riboflavin Kinase | ATP + Riboflavin -> ADP + FMN + proton | cytosol | 2.7.1.26 | K5M_RS0104940 and K5M_RS0104940 | -
FMN Adenylyltransferase | ATP + FMN + proton -> Flavin adenine dinucleotide oxidized + Diphosphate | cytosol | 2.7.7.2 | K5M_RS0104940 and K5M_RS0104940 | -
FMN reductase | FMN + proton + Nicotinamide adenine dinucleotide - reduced -> Reduced FMN + Nicotinamide adenine dinucleotide | cytosol | 1.5.1.29 | WP_002269739.1 or I6L88_RS09460 or I6L88_RS03975 or WP_019323688.1 or WP_002276994.1 | -